tetrahydrofolate biosynthesis in Edwardsiella tarda
Subsystem of Generated by homology with MetaCyc database (JunGeng/Microbiota-D3), a genome-scale metabolic model of Edwardsiella tarda. It holds 3 reactions and 4 genes.

1. (2-amino-4-hydroxy-7,8-dihydropteridin-6-yl)methyl-diphosphate:4-aminobenzoate 2-amino-4-hydroxydihydropteridine-6-methenyltransferase;dihydropteroate synthase, EC 2.5.1.15
   (7,8-dihydropterin-6-yl)methyl diphosphate + 4-aminobenzoate => 7,8-dihydropteroate + diphosphate  (system)
   Genes: WP_005281330.1

2. dihydrofolate synthetase;folylpolyglutamate synthase, EC 6.3.2.12
   7,8-dihydropteroate + ATP + L-glutamate => ADP + 7,8-dihydrofolate monoglutamate + H+ + phosphate  (system)
   Genes: WP_005288323.1

3. dihydrofolate reductase, EC 1.5.1.3
   DIHYDROFOLATE-GLU-N + NADPH + H+ => NADP+ + H4PteGlun  (system)
   Genes: folA [WP_005282524.1] or WP_005285936.1